bin10.mdl (vicru93/Community-scale-metabolic-modelling-in-AD): Arginine and proline metabolism
Organism: an organism or community that the file does not name
4 reactions.
The model file names no subsystems; reactions are grouped by the subsystem or pathway that their identifiers have in BiGG, VMH, KEGG or MetaCyc, so a group may be only a fragment of its pathway.

1. L-glutamate 5-semialdehyde dehydratase (spontaneous)
   L-Glutamate5-semialdehyde -> H2O + H+ + 1-Pyrroline-5-carboxylate  (cytosol)

2. Proline dehydrogenase, EC 1.5.99.8
   FADH2 + 1-Pyrroline-5-carboxylate -> FAD + L-Proline  (cytosol)

3. rxn05129
   Phosphocreatine -> Phosphate + Creatinine  (cytosol)

4. L-ornithine carboxy-lyase (putrescine-forming), EC 4.1.1.17
   Ornithine + H+ -> CO2 + Putrescine  (cytosol)